# O-Antigen nucleotide sugar biosynthesis - Acetobacter pasteurianus IFO 3283-22
KEGG pathway apq00541
Organism: Acetobacter pasteurianus IFO 3283-22 (Prokaryotes > Bacteria > Alphaproteobacteria > Acetobacter)
Genes are placed on KEGG's reference pathway by orthology. The organism may not use every step.
Class: Metabolism > Glycan biosynthesis and metabolism

dTDP-L-Rha biosynthesis, Glc-1P => dTDP-L-Rha (module M00793, complete in this genome):
Step 1: D-Glucose 1-phosphate => dTDP-glucose. dTTP + D-Glucose 1-phosphate <=> Diphosphate + dTDP-glucose (R02328, EC 2.7.7.24). Catalysed by glucose-1-phosphate thymidylyltransferase: APA22_18070, APA22_25910.
Step 2: dTDP-glucose => dTDP-4-oxo-6-deoxy-D-glucose. dTDP-glucose <=> dTDP-4-oxo-6-deoxy-D-glucose + H2O (R06513, EC 4.2.1.46). Catalysed by dTDP-glucose 4,6-dehydratase: APA22_18080, APA22_25900.
Step 3: dTDP-4-oxo-6-deoxy-D-glucose <=> dTDP-4-dehydro-beta-L-rhamnose (R06514, EC 5.1.3.13). Catalysed by dTDP-4-dehydrorhamnose 3,5-epimerase: APA22_25920.
Step 4: dTDP-4-dehydro-beta-L-rhamnose => dTDP-L-rhamnose. dTDP-L-rhamnose + NADP+ <=> dTDP-4-dehydro-beta-L-rhamnose + NADPH + H+ (R02777, EC 1.1.1.133). Catalysed by dTDP-4-dehydrorhamnose reductase: APA22_25930.

Further reactions:
UDP-glucose => UDP-glucuronate. UDP-glucose + H2O + 2 NAD+ <=> UDP-glucuronate + 2 NADH + 2 H+ (R00286, EC 1.1.1.22). Catalysed by UDPglucose 6-dehydrogenase: APA22_17690.
D-Mannose 1-phosphate <=> GDP-mannose. GTP + D-Mannose 1-phosphate <=> Diphosphate + GDP-mannose (R00885, EC 2.7.7.13). Catalysed by mannose-1-phosphate guanylyltransferase / mannose-6-phosphate isomerase: APA22_18380.
D-Glucose 1-phosphate <=> UDP-glucose. UTP + D-Glucose 1-phosphate <=> Diphosphate + UDP-glucose (R00289, EC 2.7.7.9). Catalysed by UTP--glucose-1-phosphate uridylyltransferase: APA22_11170.
N-Acetyl-alpha-D-glucosamine 1-phosphate => UDP-N-acetyl-alpha-D-glucosamine. UTP + N-Acetyl-alpha-D-glucosamine 1-phosphate <=> Diphosphate + UDP-N-acetyl-alpha-D-glucosamine (R00416, EC 2.7.7.23). Catalysed by bifunctional UDP-N-acetylglucosamine pyrophosphorylase / glucosamine-1-phosphate N-acetyltransferase: APA22_16150.

Other genes on the map:
APA22_08610: UDP-galactose 4-epimerase [K01784; EC 5.1.3.2]
APA22_17590: UDP-galactopyranose mutase [K01854; EC 5.4.99.9]
APA22_24140: UDP-N-acetylglucosamine 4-epimerase [K08679; EC 5.1.3.6]
APA22_11180: phosphomanno mutase [K01840; EC 5.4.2.8]

Modules complete in this genome:
dTDP-L-Rha biosynthesis, Glc-1P => dTDP-L-Rha (M00793)
